A KEGG organism pathway
Organism: Shewanella sp. Arc9-LZ (Prokaryotes > Bacteria > other Gammaproteobacteria > Shewanella)
The steps and any description are KEGG's general ones. This genome's genes are matched to them by orthology.

[Reaction sequence 1]
1. Sulfate => Adenylyl sulfate. ATP + Sulfate <=> Diphosphate + Adenylyl sulfate (R00529, EC 2.7.7.4). Catalysed by sulfate adenylyltransferase subunit 1: cysN (GUY17_03680); sulfate adenylyltransferase subunit 2: cysD (GUY17_03675).
2. Adenylyl sulfate => 3'-Phosphoadenylyl sulfate. ATP + Adenylyl sulfate <=> ADP + 3'-Phosphoadenylyl sulfate (R00509, EC 2.7.1.25). Catalysed by adenylylsulfate kinase: cysC (GUY17_03690).
3. 3'-Phosphoadenylyl sulfate => Sulfite. Thioredoxin + 3'-Phosphoadenylyl sulfate <=> Thioredoxin disulfide + Sulfite + Adenosine 3',5'-bisphosphate (R02021, EC 1.8.4.8). Catalysed by phosphoadenosine phosphosulfate reductase: GUY17_03655.
4. Sulfite => Hydrogen sulfide. Hydrogen sulfide + 3 NADP+ + 3 H2O <=> Sulfite + 3 NADPH + 3 H+ (R00858, EC 1.8.1.2). Catalysed by sulfite reductase (NADPH) flavoprotein alpha-component: GUY17_03645; sulfite reductase (NADPH) hemoprotein beta-component: cysI (GUY17_03650).

[Further reactions]
- Thiosulfate => Tetrathionate. 2 Thiosulfate + 2 Ferricytochrome c <=> Tetrathionate + 2 Ferrocytochrome c (R00029, EC 1.8.2.2). Catalysed by thiosulfate dehydrogenase: GUY17_18355.
- Hydrogen sulfide => L-Cysteine. O-Acetyl-L-serine + Hydrogen sulfide <=> L-Cysteine + Acetate (R00897, EC 2.5.1.47). Catalysed by cysteine synthase: GUY17_09855.
- Links S,S-Dimethyl-beta-propiothetin and Acrylic acid + Dimethyl sulfide. S,S-Dimethyl-beta-propiothetin <=> Dimethyl sulfide + Acrylic acid (R02574, EC 4.4.1.3). Catalysed by dimethylpropiothetin dethiomethylase: GUY17_20120.

This pathway is Sulfur cycle - Shewanella sp. Arc9-LZ.
KEGG pathway shea01320
Class: Pathway map

[Modules complete in this genome]
- Cysteine biosynthesis, serine => cysteine (M00021)
- Assimilatory sulfate reduction, sulfate => H2S (M00176)
